Reactions with no subsystem in Shewanella frigidimarina (strain NCIMB 400) (part 1 of 6)
Subsystem of Path2Models BMID000000140549, a genome-scale metabolic model of Shewanella frigidimarina (strain NCIMB 400). It holds 850 reactions and 564 genes.

- 2 H2O + formaldehyde ⇌ methanol + hydrogen peroxide in the intracellular. methanol:hydrogen-peroxide oxidoreductase (EC 1.11.1.21, 1.11.1.6, 1.11.1.7), encoded by katB [Sfri_0563] or katG [Sfri_1917] or katG [Sfri_3122].
- methanol + peptidyl-glutamate ⇌ a protein-L-glutamate--O5-methyl-ester + H2O in the intracellular. MNXR62022_i (EC 3.1.1.61), encoded by MetaCyc_GIXS_1254_MONOMER.
- S-adenosyl-L-methionine + peptidyl-glutamate ⇌ a protein-L-glutamate--O5-methyl-ester + S-adenosyl-L-homocysteine in the intracellular. MNXR61903_i (EC 2.1.1.80), encoded by MetaCyc_GIXS_1211_MONOMER.
- H(+) + S-adenosyl-L-homocysteine + a tRNA containing 5-methyluridine54 ⇌ S-adenosyl-L-methionine + a tRNA uridine54 in the intracellular. MNXR64212_i (EC 2.1.1.35), encoded by MetaCyc_GIXS_128_MONOMER.
- 2 H(+) + an epoxyqueuosine34 in tRNA + adenine + L-methionine zwitterion ⇌ a 7-aminomethyl-7-deazaguanosine34 in tRNA + S-adenosyl-L-methionine in the intracellular. MNXR24120_i (EC 2.4.99.17), encoded by MetaCyc_GIXS_2800_MONOMER.
- 7-ammoniomethyl-7-deazaguanine + a guanine34 in tRNA ⇌ a 7-aminomethyl-7-deazaguanosine34 in tRNA + guanine in the intracellular. MNXR63854_i (EC 2.4.2.29), encoded by MetaCyc_GIXS_2799_MONOMER.
- H2O + guanosine ⇌ aldehydo-D-ribose + guanine in the intracellular. MNXR24172_i (EC 3.2.2.1), no gene assigned.
- H2O + adenosine ⇌ adenine + aldehydo-D-ribose in the intracellular. MNXR20082_i (EC 3.2.2.7), no gene assigned.
- H2O + inosine ⇌ aldehydo-D-ribose + hypoxanthine in the intracellular. MNXR20463_i (EC 3.2.2.2), no gene assigned.
- H(+) + ADP + D-ribose 5-phosphate ⇌ aldehydo-D-ribose + ATP in the intracellular. MNXR62118_i (EC 2.7.1.15), encoded by MetaCyc_GIXS_3524_MONOMER.
- H2O + cytidine ⇌ aldehydo-D-ribose + cytosine in the intracellular. MNXR5507_i (EC 3.2.2.-), no gene assigned.
- H2O + xanthosine ⇌ aldehydo-D-ribose + 9H-xanthine in the intracellular. MNXR24171_i (EC 3.2.2.1), encoded by MetaCyc_GIXS_4155_MONOMER.
- H2O + purine ribonucleoside ⇌ aldehydo-D-ribose + purine nucleobase in the intracellular. MNXR37246_i (EC 3.2.2.1), encoded by MetaCyc_GIXS_4155_MONOMER.
- beta-D-ribose ⇌ aldehydo-D-ribose in the intracellular. MNXR24255_i, no gene assigned.
- H2O + uridine ⇌ uracil + aldehydo-D-ribose in the intracellular. MNXR6175_i (EC 3.2.2.3), encoded by MetaCyc_GIXS_4155_MONOMER.
- H(+) + ribose-1-arsenate + dihydrolipoate ⇌ lipoate + aldehydo-D-ribose + arsenite(1-) in the intracellular. MNXR22786_i, encoded by MetaCyc_GIXS_1819_MONOMER.
- H2O + arsenite(1-) + an oxidized glutaredoxin ⇌ a reduced glutaredoxin + arsenate(2-) in the intracellular. MNXR24028_i (EC 1.20.4.1), encoded by MetaCyc_GIXS_1819_MONOMER.
- 2 glutathione + an oxidized glutaredoxin ⇌ glutathione disulfide(2-) + a reduced glutaredoxin in the intracellular. MNXR20655_i (EC 1.8.4.-), no gene assigned.
- 3 H(+) + selenous acid + AMP + glutathione disulfide(2-) ⇌ 2 H(+) + adenosine 5'-phosphoselenate + 2 glutathione in the intracellular. MNXR62674_i (EC 1.8.4.9), no gene assigned.
- hypoglycin A + glutathione ⇌ hypoglycin B + L-cysteinylglycine in the intracellular. MNXR23659_i (EC 2.3.2.2), encoded by MetaCyc_GIXS_2413_MONOMER.
- H(+) + NADPH + selenodiglutathione(2-) ⇌ H(+) + NADP(+) + glutathione + glutathioselenol(1-) in the intracellular. MNXR62701_i, no gene assigned.
- H(+) + NADPH + glutathioselenol(1-) ⇌ NADP(+) + glutathione + hydrogen selenide in the intracellular. MNXR62703_i, no gene assigned.
- elemental sulfur + glutathione ⇌ S-sulfanylglutathionate(1-) in the intracellular. MNXR24790_i, no gene assigned.
- glutathione + intracellular S0 ⇌ S-sulfanylglutathionate(1-) in the intracellular. MNXR23095_i, no gene assigned.
- 2 H(+) + 2 S-sulfanylglutathionate(1-) ⇌ bisorganyltrisulfane + hydrogen sulfide in the intracellular. MNXR37333_i, no gene assigned.
- a DsrC protein with an intramolecular disulfide bond + hydrogen sulfide ⇌ [DsrC] persulfide in the intracellular. MNXR37478_i, no gene assigned.
- a DsrEFH complex + [DsrC] persulfide ⇌ [DsrEFH complex] persulfide + a DsrC sulfur carrier protein in the intracellular. MNXR21810_i, no gene assigned.
- a DsrEFH complex + a perthiol ⇌ [DsrEFH complex] persulfide + holo-[acyl-carrier protein] in the intracellular. MNXR37480_i, no gene assigned.
- H2O + a palmitoleoyl-[acp] ⇌ H(+) + holo-[acyl-carrier protein] + palmitoleate in the intracellular. MNXR37888_i (EC 3.1.2.14), no gene assigned.
- (KDO)2-(palmitoleoyl-myristoyl)-lipid A + holo-[acyl-carrier protein] ⇌ a myristoyl-[acp] + (KDO)2-(palmitoleoyl)-lipid IVA in the intracellular. MNXR37202_i (EC 2.3.1.-), encoded by MetaCyc_GIXS_1776_MONOMER.
- H(+) + NADH(2-) + a trans tetradec-2-enoyl-[acp] ⇌ a myristoyl-[acp] + NAD(+) in the intracellular. MNXR23953_i (EC 1.3.1.9), no gene assigned.
- H(+) + NADPH + a trans tetradec-2-enoyl-[acp] ⇌ NADP(+) + a myristoyl-[acp] in the intracellular. MNXR23880_i (EC 1.3.1.39), encoded by MetaCyc_GIXS_2587_MONOMER.
- H(+) + a myristoyl-[acp] + malonyl-CoA ⇌ CoA + CO(2) + a 3-oxo-palmitoyl-[acp] in the intracellular. MNXR63797_i (EC 2.3.1.41), encoded by MetaCyc_GIXS_1272_MONOMER or MetaCyc_GIXS_1443_MONOMER or MetaCyc_GIXS_1560_MONOMER or MetaCyc_GIXS_353_MONOMER or MetaCyc_GIXS_356_MONOMER or MetaCyc_GIXS_1417_MONOMER or MetaCyc_GIXS_1556_MONOMER or MetaCyc_GIXS_1610_MONOMER or MetaCyc_GIXS_2550_MONOMER or MetaCyc_GIXS_2587_MONOMER.
- H(+) + NADPH + a 3-oxo-palmitoyl-[acp] ⇌ an (R)-3-hydroxypalmitoyl-[acp] + NADP(+) in the intracellular. MNXR23882_i (EC 1.1.1.100), encoded by MetaCyc_GIXS_1558_MONOMER.
- H2O + a trans hexadecenoyl-[acp] ⇌ an (R)-3-hydroxypalmitoyl-[acp] in the intracellular. MNXR20008_i (EC 4.2.1.59), no gene assigned.
- (4S)-4-hydroxy-2,3,4,5-tetrahydro-(2S)-dipicolinate + NADPH + H(+) ⇌ (S)-2,3,4,5-tetrahydrodipicolinate(2-) + NADP(+) + H2O in the intracellular. RXN-14014, encoded by MetaCyc_GIXS_1014_MONOMER.
- H(+) + NADPH + an acetoacetyl-[acp] ⇌ NADP(+) + a (R)-3-hydroxybutanoyl-[acp] in the intracellular. MNXR23861_i (EC 1.1.1.100), encoded by MetaCyc_GIXS_1558_MONOMER or MetaCyc_GIXS_354_MONOMER or MetaCyc_GIXS_1396_MONOMER or MetaCyc_GIXS_2587_MONOMER.
- H2O + a crotonyl-[acp] ⇌ a (R)-3-hydroxybutanoyl-[acp] in the intracellular. MNXR20006_i (EC 4.2.1.59), encoded by MetaCyc_GIXS_2587_MONOMER.
- H(+) + a cis,cis-delta5,23-3-oxo-C42:2-[acp] + NADPH ⇌ a cis,cis-delta5,23-3-hydroxyC42:2-[acp] + NADP(+) in the intracellular. MNXR64024_i (EC 1.1.1.100), encoded by MetaCyc_GIXS_1558_MONOMER or MetaCyc_GIXS_354_MONOMER or MetaCyc_GIXS_1396_MONOMER.
- H(+) + a trans-Δ3-cis-Δ7-tetradecenoyl-[acp] + NADPH ⇌ a cis-Δ7-tetradecenoyl-[acp] + NADP(+) in the intracellular. MNXR20967_i (EC 1.3.1.10), no gene assigned.
- a 3-oxo-cis-Δ9-hexadecenoyl-[acp] + CO(2) + holo-[acyl-carrier protein] ⇌ a cis-Δ7-tetradecenoyl-[acp] + a malonyl-[acp] in the intracellular. MNXR37316_i (EC 2.3.1.41), encoded by MetaCyc_GIXS_353_MONOMER or MetaCyc_GIXS_356_MONOMER or MetaCyc_GIXS_1417_MONOMER or MetaCyc_GIXS_1556_MONOMER or MetaCyc_GIXS_1610_MONOMER or MetaCyc_GIXS_2550_MONOMER.
- CO(2) + a 3-oxo-myristoyl-[acp] + holo-[acyl-carrier protein] ⇌ a dodecanoyl-[acp] + a malonyl-[acp] in the intracellular. MNXR37884_i (EC 2.3.1.41), encoded by MetaCyc_GIXS_353_MONOMER or MetaCyc_GIXS_356_MONOMER or MetaCyc_GIXS_1417_MONOMER or MetaCyc_GIXS_1556_MONOMER or MetaCyc_GIXS_1610_MONOMER or MetaCyc_GIXS_2550_MONOMER or MetaCyc_GIXS_2587_MONOMER.
- a palmitoyl-[acp] + a malonyl-[acp] ⇌ a 3-oxo-stearoyl-[acp] + CO(2) + holo-[acyl-carrier protein] in the intracellular. RXN3O-1803, encoded by MetaCyc_GIXS_353_MONOMER or MetaCyc_GIXS_356_MONOMER or MetaCyc_GIXS_1417_MONOMER or MetaCyc_GIXS_1556_MONOMER or MetaCyc_GIXS_1610_MONOMER or MetaCyc_GIXS_2550_MONOMER or MetaCyc_GIXS_2587_MONOMER.
- H(+) + a 3-oxo-stearoyl-[acp] + NADPH ⇌ a (R)-3-hydroxystearoyl-[acp] + NADP(+) in the intracellular. MNXR23932_i (EC 1.1.1.100), encoded by MetaCyc_GIXS_354_MONOMER or MetaCyc_GIXS_1396_MONOMER or MetaCyc_GIXS_2587_MONOMER.
- a trans-octadec-2-enoyl-[acp] + H2O ⇌ a (R)-3-hydroxystearoyl-[acp] in the intracellular. MNXR23933_i (EC 4.2.1.59), no gene assigned.
- NADPH + a 3-oxo-behenoyl-[acp] ⇌ NADP(+) + a (R)-3-hydroxybehenoyl-[acp] in the intracellular. MNXR24442_i (EC 1.1.1.100), encoded by MetaCyc_GIXS_354_MONOMER or MetaCyc_GIXS_1396_MONOMER or MetaCyc_GIXS_1558_MONOMER.
- H2O + a trans-docos-2-enoyl-[acp] ⇌ a (R)-3-hydroxybehenoyl-[acp] in the intracellular. MNXR24505_i (EC 4.2.1.-), no gene assigned.
- H(+) + a trans-Δ3-cis-Δ9-hexadecenoyl-[acp] + NADPH ⇌ NADP(+) + a palmitoleoyl-[acp] in the intracellular. MNXR20971_i (EC 1.3.1.10), no gene assigned.
- (KDO)2-(palmitoleoyl)-lipid IVA + holo-[acyl-carrier protein] ⇌ a palmitoleoyl-[acp] + (KDO)2-lipid IVA in the intracellular. MNXR37224_i (EC 2.3.1.-), no gene assigned.
- a 3-oxo-cis-vaccenoyl-[acp] + CO(2) + holo-[acyl-carrier protein] ⇌ a palmitoleoyl-[acp] + a malonyl-[acp] in the intracellular. MNXR36778_i (EC 2.3.1.179), no gene assigned.
- CO(2) + a 3-oxoacyl-[acp] + holo-[acyl-carrier protein] ⇌ a 2,3,4-saturated fatty acyl-[acp] + a malonyl-[acp] in the intracellular. MNXR36837_i (EC 2.3.1.41), encoded by MetaCyc_GIXS_353_MONOMER or MetaCyc_GIXS_356_MONOMER or MetaCyc_GIXS_1417_MONOMER or MetaCyc_GIXS_1556_MONOMER or MetaCyc_GIXS_1610_MONOMER or MetaCyc_GIXS_2550_MONOMER or MetaCyc_GIXS_2587_MONOMER.
- H(+) + a trans-2-enoyl-[acyl-carrier protein] + NADPH ⇌ NADP(+) + a 2,3,4-saturated fatty acyl-[acp] in the intracellular. MNXR20331_i (EC 1.3.1.10), encoded by MetaCyc_GIXS_2587_MONOMER.
- H(+) + NADH(2-) + a trans-2-enoyl-[acyl-carrier protein] ⇌ a 2,3,4-saturated fatty acyl-[acp] + NAD(+) in the intracellular. MNXR20330_i (EC 1.3.1.9), no gene assigned.
- a 1,2-diacylglycerol-3-phosphate + holo-[acyl-carrier protein] ⇌ 1-acyl-sn-glycerol 3-phosphate + a 2,3,4-saturated fatty acyl-[acp] in the intracellular. MNXR63931_i (EC 2.3.1.51), encoded by MetaCyc_GIXS_3631_MONOMER.
- a 1,2-diacylglycerol-3-phosphate + holo-[acyl-carrier protein] ⇌ 1-acyl-sn-glycerol 3-phosphate + acyl-[acyl-carrier protein] in the intracellular. acyl-ACP:1-acyl-sn-glycerol-3-phosphate 2-O-acyltransferase (EC 2.3.1.51), encoded by MetaCyc_GIXS_3631_MONOMER.
- sn-glycerol 3-phosphate(2-) + acyl-[acyl-carrier protein] ⇌ 1-acyl-sn-glycerol 3-phosphate + holo-[acyl-carrier protein] in the intracellular. acyl-ACP:sn-glycerol-3-phosphate 1-O-acyltransferase (EC 2.3.1.15), encoded by MetaCyc_GIXS_1555_MONOMER or MetaCyc_GIXS_3104_MONOMER or MetaCyc_GIXS_277_MONOMER.
- H2O + a palmitoyl-[acp] ⇌ H(+) + palmitate + holo-[acyl-carrier protein] in the intracellular. MNXR37887_i (EC 3.1.2.14), no gene assigned.
- H2O + a stearoyl-[acp] ⇌ H(+) + stearate + holo-[acyl-carrier protein] in the intracellular. MNXR63775_i (EC 3.1.2.14), no gene assigned.
- a stearoyl-[acp] + CoA ⇌ stearoyl-CoA(4-) + holo-[acyl-carrier protein] in the intracellular. RXN3O-5304, encoded by MetaCyc_GIXS_2587_MONOMER.
- CO(2) + an acetoacetyl-[acp] + holo-[acyl-carrier protein] ⇌ acetyl-[acyl-carrier protein] + a malonyl-[acp] in the intracellular. MNXR47463_i (EC 2.3.1.41), encoded by MetaCyc_GIXS_1272_MONOMER or MetaCyc_GIXS_1443_MONOMER or MetaCyc_GIXS_1560_MONOMER or MetaCyc_GIXS_2587_MONOMER.
- H(+) + holo-[acyl-carrier protein] + malonyl-CoA ⇌ CoA + a malonyl-[acp] in the intracellular. MNXR62017_i (EC 2.3.1.39), encoded by MetaCyc_GIXS_1557_MONOMER or MetaCyc_GIXS_2587_MONOMER.
- CO(2) + a 3-oxo-octanoyl-[acp] + holo-[acyl-carrier protein] ⇌ a malonyl-[acp] + a hexanoyl-[acp] in the intracellular. MNXR37881_i (EC 2.3.1.41), encoded by MetaCyc_GIXS_353_MONOMER or MetaCyc_GIXS_356_MONOMER or MetaCyc_GIXS_1417_MONOMER or MetaCyc_GIXS_1556_MONOMER or MetaCyc_GIXS_1610_MONOMER or MetaCyc_GIXS_2550_MONOMER.
- CoA + CO(2) + a 3-oxo-behenoyl-[acp] ⇌ icosanoyl-CoA(4-) + a malonyl-[acp] in the intracellular. MNXR24531_i (EC 2.3.1.41), encoded by MetaCyc_GIXS_1272_MONOMER or MetaCyc_GIXS_1443_MONOMER or MetaCyc_GIXS_1560_MONOMER or MetaCyc_GIXS_353_MONOMER or MetaCyc_GIXS_356_MONOMER or MetaCyc_GIXS_1417_MONOMER or MetaCyc_GIXS_1556_MONOMER or MetaCyc_GIXS_1610_MONOMER or MetaCyc_GIXS_2550_MONOMER.
- CO(2) + a 3-oxo-decanoyl-[acp] + holo-[acyl-carrier protein] ⇌ an octanoyl-[acp] + a malonyl-[acp] in the intracellular. MNXR37882_i (EC 2.3.1.41), encoded by MetaCyc_GIXS_353_MONOMER or MetaCyc_GIXS_356_MONOMER or MetaCyc_GIXS_1417_MONOMER or MetaCyc_GIXS_1556_MONOMER or MetaCyc_GIXS_1610_MONOMER or MetaCyc_GIXS_2550_MONOMER.
- H(+) + NADH(2-) + a trans oct-2-enoyl-[acp] ⇌ an octanoyl-[acp] + NAD(+) in the intracellular. MNXR23950_i (EC 1.3.1.9), no gene assigned.
- H(+) + NADPH + a trans oct-2-enoyl-[acp] ⇌ NADP(+) + an octanoyl-[acp] in the intracellular. MNXR23869_i (EC 1.3.1.39), no gene assigned.
- H(+) + an octanoyl-[acp] + malonyl-CoA ⇌ CoA + CO(2) + a 3-oxo-decanoyl-[acp] in the intracellular. MNXR63794_i (EC 2.3.1.41), encoded by MetaCyc_GIXS_1272_MONOMER or MetaCyc_GIXS_1443_MONOMER or MetaCyc_GIXS_1560_MONOMER or MetaCyc_GIXS_353_MONOMER or MetaCyc_GIXS_356_MONOMER or MetaCyc_GIXS_1417_MONOMER or MetaCyc_GIXS_1556_MONOMER or MetaCyc_GIXS_1610_MONOMER or MetaCyc_GIXS_2550_MONOMER or MetaCyc_GIXS_2587_MONOMER.
- H(+) + NADPH + a 3-oxo-decanoyl-[acp] ⇌ NADP(+) + an (R)-3-hydroxydecanoyl-[acp] in the intracellular. MNXR23871_i (EC 1.1.1.100), encoded by MetaCyc_GIXS_1558_MONOMER.
- H2O + a trans-Δ2-decenoyl-[acp] ⇌ an (R)-3-hydroxydecanoyl-[acp] in the intracellular. MNXR20342_i (EC 4.2.1.59), encoded by MetaCyc_GIXS_355_MONOMER or MetaCyc_GIXS_1270_MONOMER or MetaCyc_GIXS_2587_MONOMER.
- H(+) + a 3-oxo-pimelyl-[acp] methyl ester + NADPH ⇌ a 3R-hydroxypimelyl-[acp] methyl ester + NADP(+) in the intracellular. MNXR21510_i (EC 1.1.1.100), encoded by MetaCyc_GIXS_1558_MONOMER.
- a 3R-hydroxypimelyl-[acp] methyl ester ⇌ an enoylpimelyl-[acp] methyl ester + H2O in the intracellular. MNXR21511_i (EC 4.2.1.59), no gene assigned.
- H(+) + an enoylpimelyl-[acp] methyl ester + NADPH ⇌ a pimelyl-[acp] methyl ester + NADP(+) in the intracellular. MNXR21512_i (EC 1.3.1.10), no gene assigned.
- H(+) + a pimelyl-[acp] + methanol ⇌ a pimelyl-[acp] methyl ester + H2O in the intracellular. MNXR21513_i (EC 3.1.1.85), encoded by MetaCyc_GIXS_258_MONOMER.
- H(+) + a cis,cis-delta7,19-3-oxo-C38:2-[acp] + NADPH ⇌ a cis,cis-delta7,19-3-hydroxyC38:2-[acp] + NADP(+) in the intracellular. MNXR64040_i (EC 1.1.1.100), encoded by MetaCyc_GIXS_1558_MONOMER or MetaCyc_GIXS_354_MONOMER or MetaCyc_GIXS_1396_MONOMER.
- H(+) + a cis,cis-delta21,39-3-oxo-C58:2-[acp] + NADPH ⇌ a cis,cis-delta21,39-3-hydroxyC58:2-[acp] + NADP(+) in the intracellular. MNXR64074_i (EC 1.1.1.100), encoded by MetaCyc_GIXS_1558_MONOMER or MetaCyc_GIXS_354_MONOMER or MetaCyc_GIXS_1396_MONOMER.
- a stearoyl-[acp] + NADP(+) ⇌ a trans-octadec-2-enoyl-[acp] + NADPH + H(+) in the intracellular. RXN3O-5293, encoded by MetaCyc_GIXS_2587_MONOMER.
- H(+) + NADH(2-) + a trans-octadec-2-enoyl-[acp] ⇌ a stearoyl-[acp] + NAD(+) in the intracellular. MNXR23934_i (EC 1.3.1.9), no gene assigned.
- H2O + prop-2-ynal + NAD(+) ⇌ 2 H(+) + NADH(2-) + propynoate in the intracellular. 2-Propyn-1-al:NAD+ oxidoreductase (EC 1.2.1.3), encoded by SFRI_RS04540 [Sfri_0883].
- CoA + pyruvate + NAD(+) ⇌ NADH(2-) + CO(2) + acetyl-CoA(4-) in the intracellular. pyruvate:NAD+ 2-oxidoreductase (CoA-acetylating) (EC 1.2.1.-, 1.2.1.51, 1.2.4.1, 1.8.1.4, 2.3.1.12), encoded by SFRI_RS01660 [Sfri_0318] or SFRI_RS01665 [Sfri_0319] or pflB [Sfri_2473] or lpdA [Sfri_3775] or aceF [Sfri_3776] or aceE [Sfri_3777] or MetaCyc_GIXS_3895_MONOMER.
- CoA + β-ketovaleryl-CoA ⇌ acetyl-CoA(4-) + propanoyl-CoA in the intracellular. MNXR62625_i (EC 2.3.1.9), encoded by MetaCyc_GIXS_1390_MONOMER or MetaCyc_GIXS_2137_MONOMER.
- CoA + 2-methylacetoacetyl-CoA(4-) ⇌ acetyl-CoA(4-) + propanoyl-CoA in the intracellular. MNXR62028_i (EC 2.3.1.9), encoded by MetaCyc_GIXS_1390_MONOMER or MetaCyc_GIXS_2137_MONOMER.
- H2O + oxaloacetate + propanoyl-CoA ⇌ H(+) + CoA + (2S,3S)-2-methylcitrate(3-) in the intracellular. MNXR61478_i (EC 2.3.3.5), encoded by MetaCyc_GIXS_1924_MONOMER.
- H(+) + ADP + phosphate + (S)-methylmalonyl-CoA ⇌ ATP + bicarbonate + propanoyl-CoA in the intracellular. MNXR62080_i (EC 6.4.1.3), encoded by MetaCyc_GIXS_2839_MONOMER.
- oxaloacetate + phosphate ⇌ bicarbonate + phosphoenolpyruvate in the intracellular. MNXR6776_i (EC 4.1.1.31), encoded by MetaCyc_GIXS_205_MONOMER.
- 2 H(+) + carbamoyl phosphate(2-) + 2 ADP + phosphate ⇌ NH4(+) + 2 ATP + bicarbonate in the intracellular. R07641 (EC 6.3.4.16, 6.3.5.5), encoded by MetaCyc_GIXS_571_MONOMER or MetaCyc_GIXS_2841_MONOMER or MetaCyc_GIXS_1015_MONOMER or MetaCyc_GIXS_1016_MONOMER.
- H(+) + NADH(2-) + bicarbonate + propanoyl-CoA ⇌ CoA + H2O + 2-methyl-3-oxopropanoate + NAD(+) in the intracellular. MNXR61460_i (EC 1.2.1.27), encoded by MetaCyc_GIXS_1391_MONOMER or MetaCyc_GIXS_3137_MONOMER.
- CoA + 2-oxoglutarate + NAD(+) ⇌ NADH(2-) + CO(2) + succinyl-CoA(5-) in the intracellular. 2-Oxoglutarate dehydrogenase complex (EC 1.2.1.52, 1.2.4.2, 1.8.1.4, 2.3.1.61), encoded by odhB [Sfri_2342] or sucA [Sfri_2343] or lpdA [Sfri_3775].
- H(+) + 3-methyl-2-oxobutanoate + Enzyme N6-(lipoyl)lysine ⇌ CO(2) + [Dihydrolipoyllysine-residue (2-methylpropanoyl)transferase] S-(2-methylpropanoyl)dihydrolipoyllysine in the intracellular. 3-methyl-2-oxobutanoate:[dihydrolipoyllysine-residue (2-methylpropanoyl)transferase] lipoyllysine 2-oxidoreductase (decarboxylating, acceptor-2-methylpropanoylating) (EC 1.2.4.4), encoded by SFRI_RS09945 [Sfri_1935] or SFRI_RS09950 [Sfri_1936].
- H(+) + (S)-3-methyl-2-oxovalerate + Enzyme N6-(lipoyl)lysine ⇌ CO(2) + [Dihydrolipoyllysine-residue (2-methylpropanoyl)transferase] S-(2-methylbutanoyl)dihydrolipoyllysine in the intracellular. (S)-3-Methyl-2-oxopentanoate:[dihydrolipoyllysine-residue (2-methylpropanoyl)transferase] lipoyllysine 2-oxidoreductase (decarboxylating, acceptor-2-methylpropanoylating) (EC 1.2.4.4), encoded by SFRI_RS09945 [Sfri_1935] or SFRI_RS09950 [Sfri_1936].
- H(+) + 4-methyl-2-oxopentanoate + Enzyme N6-(lipoyl)lysine ⇌ CO(2) + [Dihydrolipoyllysine-residue (2-methylpropanoyl)transferase] S-(3-methylbutanoyl)dihydrolipoyllysine in the intracellular. 4-methyl-2-oxopentanoate:[dihydrolipoyllysine-residue (2-methylpropanoyl)transferase] lipoyllysine 2-oxidoreductase (decarboxylating, acceptor-2-methylpropanoylating) (EC 1.2.4.4), encoded by SFRI_RS09945 [Sfri_1935] or SFRI_RS09950 [Sfri_1936].
- 2 H(+) + 2-oxoglutarate + Enzyme N6-(lipoyl)lysine ⇌ CO(2) + [Dihydrolipoyllysine-residue succinyltransferase] S-succinyldihydrolipoyllysine in the intracellular. 2-oxoglutarate:[dihydrolipoyllysine-residue succinyltransferase]-lipoyllysine 2-oxidoreductase (decarboxylating, acceptor-succinylating) (EC 1.2.4.2), encoded by odhB [Sfri_2342] or sucA [Sfri_2343] or lpdA [Sfri_3775].
- H(+) + formate ⇌ CO(2) + H2 in the intracellular. R09094, encoded by fdh3B [Sfri_0058] or SFRI_RS00310 [Sfri_0059] or fdhF [Sfri_0792].
- NAD(+) + (2R,3S)-3-isopropylmalate(2-) ⇌ NADH(2-) + CO(2) + 4-methyl-2-oxopentanoate in the intracellular. RXN-13158.c (EC 1.1.1.85), encoded by leuB [Sfri_3819] or MetaCyc_GIXS_3947_MONOMER.
- H(+) + 4-methyl-2-oxopentanoate + an [apo BCAA dehydrogenase E2 protein] N6-lipoyl-L-lysine ⇌ a [apo BCAA dehydrogenase E2 protein] N6-S-[3-methylbutanoyl]dihydrolipoyl-L-lysine + CO(2) in the intracellular. MNXR61998_i (EC 1.2.4.4), encoded by MetaCyc_GIXS_2004_MONOMER.
- H(+) + a dodecanoyl-[acp] + malonyl-CoA ⇌ CoA + CO(2) + a 3-oxo-myristoyl-[acp] in the intracellular. MNXR63796_i (EC 2.3.1.41), encoded by MetaCyc_GIXS_1272_MONOMER or MetaCyc_GIXS_1443_MONOMER or MetaCyc_GIXS_1560_MONOMER or MetaCyc_GIXS_353_MONOMER or MetaCyc_GIXS_356_MONOMER or MetaCyc_GIXS_1417_MONOMER or MetaCyc_GIXS_1556_MONOMER or MetaCyc_GIXS_1610_MONOMER or MetaCyc_GIXS_2550_MONOMER or MetaCyc_GIXS_2587_MONOMER.
- H(+) + NADPH + a 3-oxo-myristoyl-[acp] ⇌ NADP(+) + an (3R)-3-hydroxymyristoyl-[acp] in the intracellular. MNXR23878_i (EC 1.1.1.100), encoded by MetaCyc_GIXS_1558_MONOMER.
- H2O + a trans tetradec-2-enoyl-[acp] ⇌ an (3R)-3-hydroxymyristoyl-[acp] in the intracellular. MNXR23879_i (EC 4.2.1.59), encoded by MetaCyc_GIXS_1333_MONOMER or MetaCyc_GIXS_2587_MONOMER.
- UDP-N-acetyl-alpha-D-glucosamine(2-) + an (3R)-3-hydroxymyristoyl-[acp] ⇌ UDP-3-O-[(3R)-3-hydroxytetradecanoyl]-N-acetyl-alpha-D-glucosamine + holo-[acyl-carrier protein] in the intracellular. MNXR38095_i (EC 2.3.1.129), encoded by MetaCyc_GIXS_1334_MONOMER.
- CO(2) + a 3-oxo-dodecanoyl-[acp] + holo-[acyl-carrier protein] ⇌ a decanoyl-[acp] + a malonyl-[acp] in the intracellular. MNXR37883_i (EC 2.3.1.41), encoded by MetaCyc_GIXS_353_MONOMER or MetaCyc_GIXS_356_MONOMER or MetaCyc_GIXS_1417_MONOMER or MetaCyc_GIXS_1556_MONOMER or MetaCyc_GIXS_1610_MONOMER or MetaCyc_GIXS_2550_MONOMER.
- H(+) + NADH(2-) + a trans-Δ2-decenoyl-[acp] ⇌ a decanoyl-[acp] + NAD(+) in the intracellular. MNXR23951_i (EC 1.3.1.9), no gene assigned.
- H(+) + a decanoyl-[acp] + malonyl-CoA ⇌ CoA + CO(2) + a 3-oxo-dodecanoyl-[acp] in the intracellular. MNXR63795_i (EC 2.3.1.41), encoded by MetaCyc_GIXS_1272_MONOMER or MetaCyc_GIXS_1443_MONOMER or MetaCyc_GIXS_1560_MONOMER or MetaCyc_GIXS_353_MONOMER or MetaCyc_GIXS_356_MONOMER or MetaCyc_GIXS_1417_MONOMER or MetaCyc_GIXS_1556_MONOMER or MetaCyc_GIXS_1610_MONOMER or MetaCyc_GIXS_2550_MONOMER or MetaCyc_GIXS_2587_MONOMER.
- H(+) + NADPH + a 3-oxo-dodecanoyl-[acp] ⇌ a (R)-3-hydroxydodecanoyl-[acp] + NADP(+) in the intracellular. MNXR23874_i (EC 1.1.1.100), encoded by MetaCyc_GIXS_1558_MONOMER.
- H2O + a trans dodec-2-enoyl-[acp] ⇌ a (R)-3-hydroxydodecanoyl-[acp] in the intracellular. MNXR23875_i (EC 4.2.1.59), no gene assigned.
- H(+) + a cis,cis-delta11,29-3-oxo-C48:2-[acp] + NADPH ⇌ a cis,cis-delta11,29-3-hydroxy C48:2-[acp] + NADP(+) in the intracellular. MNXR64085_i (EC 1.1.1.100), encoded by MetaCyc_GIXS_1558_MONOMER or MetaCyc_GIXS_354_MONOMER or MetaCyc_GIXS_1396_MONOMER.
- H(+) + a cis,cis-delta19,31-3-oxo-C50:2-[acp] + NADPH ⇌ a cis,cis-delta19,31-3-hydroxyC50:2-[acp] + NADP(+) in the intracellular. MNXR64091_i (EC 1.1.1.100), encoded by MetaCyc_GIXS_1558_MONOMER or MetaCyc_GIXS_354_MONOMER or MetaCyc_GIXS_1396_MONOMER.
- H(+) + NADPH + a 3-oxo-hexanoyl-[acp] ⇌ an (R)-3-hydroxyhexanoyl-[acp] + NADP(+) in the intracellular. MNXR23864_i (EC 1.1.1.100), encoded by MetaCyc_GIXS_354_MONOMER or MetaCyc_GIXS_1396_MONOMER or MetaCyc_GIXS_2587_MONOMER.
- H2O + a trans hex-2-enoyl-[acp] ⇌ an (R)-3-hydroxyhexanoyl-[acp] in the intracellular. MNXR23865_i (EC 4.2.1.59), no gene assigned.
- H(+) + a 3-oxo-cis-Δ7-tetradecenoyl-[acp] + NADPH ⇌ a 3R-hydroxy cis Δ7-tetradecenoyl-[acp] + NADP(+) in the intracellular. MNXR20965_i (EC 1.1.1.100), encoded by MetaCyc_GIXS_1558_MONOMER or MetaCyc_GIXS_354_MONOMER or MetaCyc_GIXS_1396_MONOMER.
- a 3R-hydroxy cis Δ7-tetradecenoyl-[acp] ⇌ a trans-Δ3-cis-Δ7-tetradecenoyl-[acp] + H2O in the intracellular. MNXR20966_i (EC 4.2.1.59), no gene assigned.
- H(+) + a 3-oxo-cis-vaccenoyl-[acp] + NADPH ⇌ a (R)-3-hydroxy-cis-vaccenoyl-[acp] + NADP(+) in the intracellular. MNXR23892_i (EC 1.1.1.100), encoded by MetaCyc_GIXS_1558_MONOMER.
- a (R)-3-hydroxy-cis-vaccenoyl-[acp] ⇌ a cis-vaccen-2-enoyl-[acp] + H2O in the intracellular. MNXR23893_i (EC 4.2.1.59), no gene assigned.
- H(+) + a cis-vaccen-2-enoyl-[acp] + NADPH ⇌ a cis-vaccenoyl-[acp] + NADP(+) in the intracellular. MNXR23894_i, no gene assigned.
- H(+) + cis-vaccenate + holo-[acyl-carrier protein] ⇌ a cis-vaccenoyl-[acp] + H2O in the intracellular. MNXR37890_i (EC 3.1.2.14), no gene assigned.
- H(+) + a cis,cis-delta13,25-3-oxo-C44:2-[acp] + NADPH ⇌ a cis,cis-delta13,25-3-hydroxyC44:2-[acp] + NADP(+) in the intracellular. MNXR64031_i (EC 1.1.1.100), encoded by MetaCyc_GIXS_1558_MONOMER or MetaCyc_GIXS_354_MONOMER or MetaCyc_GIXS_1396_MONOMER.
- H(+) + a cis-delta19-3-oxo-C38:1-[acp] + NADPH ⇌ a cis-delta19-3-hydroxyC38:1-[acp] + NADP(+) in the intracellular. MNXR64012_i (EC 1.1.1.100), encoded by MetaCyc_GIXS_1558_MONOMER.
- H(+) + a cis-delta21-3-oxo-C40:1-[acp] + NADPH ⇌ a cis-delta21-3-hydroxyC40:1-[acp] + NADP(+) in the intracellular. MNXR64043_i (EC 1.1.1.100), encoded by MetaCyc_GIXS_1558_MONOMER.
- H(+) + a cis-delta11-3-oxo-C30:1-[acp] + NADPH ⇌ a cis-delta11-3-hydroxyC30:1-[acp] + NADP(+) in the intracellular. MNXR64021_i (EC 1.1.1.100), encoded by MetaCyc_GIXS_1558_MONOMER.
- H(+) + NADPH + a trans hexadecenoyl-[acp] ⇌ a palmitoyl-[acp] + NADP(+) in the intracellular. MNXR23883_i (EC 1.3.1.39), encoded by MetaCyc_GIXS_2587_MONOMER.
- H(+) + NADH(2-) + a trans hexadecenoyl-[acp] ⇌ a palmitoyl-[acp] + NAD(+) in the intracellular. MNXR23954_i (EC 1.3.1.9), no gene assigned.
- H(+) + a palmitoyl-[acp] + malonyl-CoA ⇌ a 3-oxo-stearoyl-[acp] + CoA + CO(2) in the intracellular. MNXR63788_i (EC 2.3.1.41), encoded by MetaCyc_GIXS_1272_MONOMER or MetaCyc_GIXS_1443_MONOMER or MetaCyc_GIXS_1560_MONOMER or MetaCyc_GIXS_353_MONOMER or MetaCyc_GIXS_356_MONOMER or MetaCyc_GIXS_1417_MONOMER or MetaCyc_GIXS_1556_MONOMER or MetaCyc_GIXS_1610_MONOMER or MetaCyc_GIXS_2550_MONOMER.
- H(+) + pyruvate + a [pyruvate dehydrogenase E2 protein] N6-lipoyl-L-lysine ⇌ CO(2) + a [pyruvate dehydrogenase E2 protein] N6-S-acetyldihydrolipoyl-L-lysine in the intracellular. MNXR24112_i (EC 1.2.4.1), encoded by MetaCyc_GIXS_3895_MONOMER.
- Thiamine diphosphate + a [pyruvate dehydrogenase E2 protein] N6-S-acetyldihydrolipoyl-L-lysine ⇌ a [pyruvate dehydrogenase E2 protein] N6-lipoyl-L-lysine + 2-Hydroxyethyl-ThPP in the intracellular. MNXR62612_i, encoded by MetaCyc_GIXS_3895_MONOMER.
- H(+) + NADH(2-) + a [pyruvate dehydrogenase E2 protein] N6-lipoyl-L-lysine ⇌ a [pyruvate dehydrogenase E2 protein] N6-dihydrolipoyl-L-lysine + NAD(+) in the intracellular. MNXR24110_i (EC 1.8.1.4), encoded by MetaCyc_GIXS_3893_MONOMER.
- CoA + a [pyruvate dehydrogenase E2 protein] N6-S-acetyldihydrolipoyl-L-lysine ⇌ a [pyruvate dehydrogenase E2 protein] N6-dihydrolipoyl-L-lysine + acetyl-CoA(4-) in the intracellular. MNXR24111_i (EC 2.3.1.12), encoded by MetaCyc_GIXS_2006_MONOMER.
- CoA + acetoacetyl-CoA ⇌ 2 acetyl-CoA(4-) in the intracellular. MNXR61851_i (EC 2.3.1.9), encoded by MetaCyc_GIXS_1390_MONOMER or MetaCyc_GIXS_2137_MONOMER.
- CoA + 3-oxo-5,6-dehydrosuberyl-CoA ⇌ acetyl-CoA(4-) + 2,3-dehydroadipyl-CoA in the intracellular. MNXR63950_i (EC 2.3.1.16, 2.3.1.n11), encoded by MetaCyc_GIXS_12_MONOMER.
- H2O + 2,3-dehydroadipyl-CoA ⇌ 3-hydroxyadipyl-CoA in the intracellular. MNXR63951_i (EC 4.2.1.17), encoded by MetaCyc_GIXS_1394_MONOMER or MetaCyc_GIXS_2120_MONOMER or MetaCyc_GIXS_2840_MONOMER or MetaCyc_GIXS_3453_MONOMER or MetaCyc_GIXS_1393_MONOMER or MetaCyc_GIXS_2119_MONOMER or MetaCyc_GIXS_3627_MONOMER.
- 3 H(+) + acetyl-CoA(4-) + 3-hydroxyadipyl-CoA ⇌ CoA + 2-[(1R,6S)-1,6-dihydroxycyclohexa-2,4-dien-1-yl]acetyl-coA + 2 H2O in the intracellular. MNXR55229_i, encoded by MetaCyc_GIXS_1394_MONOMER or MetaCyc_GIXS_2120_MONOMER or MetaCyc_GIXS_2840_MONOMER or MetaCyc_GIXS_3453_MONOMER.
- CoA + 3-oxoadipyl-CoA(5-) ⇌ acetyl-CoA(4-) + succinyl-CoA in the intracellular. MNXR63213_i (EC 2.3.1.174), encoded by MetaCyc_GIXS_12_MONOMER.
- H(+) + a [2-oxoglutarate dehydrogenase E2 protein] N6-dihydrolipoyl-L-lysine + succinyl-CoA ⇌ CoA + a [2-oxoglutarate dehydrogenase E2 protein] N6-S-succinyldihydrolipoyl-L-lysine in the intracellular. MNXR63852_i (EC 2.3.1.61), encoded by MetaCyc_GIXS_331_MONOMER or MetaCyc_GIXS_3894_MONOMER.
- 2 H(+) + a [2-oxoglutarate dehydrogenase E2 protein] N6-lipoyl-L-lysine + 2-oxoglutarate ⇌ a [2-oxoglutarate dehydrogenase E2 protein] N6-S-succinyldihydrolipoyl-L-lysine + CO(2) in the intracellular. MNXR19607_i (EC 1.2.4.2), encoded by MetaCyc_GIXS_2149_MONOMER or MetaCyc_GIXS_2426_MONOMER.
- H(+) + 1,4-dihydroxy-2-naphthoate + all-trans-Octaprenyl diphosphate ⇌ diphosphate(3-) + CO(2) + 2-demethylmenaquinol-8 in the intracellular. MNXR55224_i (EC 2.5.1.74), encoded by MetaCyc_GIXS_2834_MONOMER.
- H(+) + a butyryl-[acp] + malonyl-CoA ⇌ CoA + CO(2) + a 3-oxo-hexanoyl-[acp] in the intracellular. MNXR63792_i (EC 2.3.1.41), encoded by MetaCyc_GIXS_1272_MONOMER or MetaCyc_GIXS_1443_MONOMER or MetaCyc_GIXS_1560_MONOMER or MetaCyc_GIXS_353_MONOMER or MetaCyc_GIXS_356_MONOMER or MetaCyc_GIXS_1417_MONOMER or MetaCyc_GIXS_1556_MONOMER or MetaCyc_GIXS_1610_MONOMER or MetaCyc_GIXS_2550_MONOMER or MetaCyc_GIXS_2587_MONOMER.
- CO(2) + a 3-oxo-hexanoyl-[acp] + holo-[acyl-carrier protein] ⇌ a butyryl-[acp] + a malonyl-[acp] in the intracellular. MNXR37880_i (EC 2.3.1.41), encoded by MetaCyc_GIXS_353_MONOMER or MetaCyc_GIXS_356_MONOMER or MetaCyc_GIXS_1417_MONOMER or MetaCyc_GIXS_1556_MONOMER or MetaCyc_GIXS_1610_MONOMER or MetaCyc_GIXS_2550_MONOMER.
- H(+) + NADH(2-) + a crotonyl-[acp] ⇌ a butyryl-[acp] + NAD(+) in the intracellular. MNXR23948_i (EC 1.3.1.9), no gene assigned.
- H(+) + NADPH + a crotonyl-[acp] ⇌ NADP(+) + a butyryl-[acp] in the intracellular. MNXR23862_i (EC 1.3.1.39), encoded by MetaCyc_GIXS_2587_MONOMER.
- H(+) + a cis-delta9-3-oxo-C28:1-[acp] + NADPH ⇌ a cis-delta9-3-hydroxyC28:1-[acp] + NADP(+) in the intracellular. MNXR64035_i (EC 1.1.1.100), encoded by MetaCyc_GIXS_1558_MONOMER.
- H(+) + a cis,cis-delta17,29-3-oxo-C48:2-[acp] + NADPH ⇌ a cis,cis-delta17,29-3-hydroxyC48:2-[acp] + NADP(+) in the intracellular. MNXR64079_i (EC 1.1.1.100), encoded by MetaCyc_GIXS_1558_MONOMER or MetaCyc_GIXS_354_MONOMER or MetaCyc_GIXS_1396_MONOMER.
- H(+) + a 3-oxo-glutaryl-[acp] methyl ester + NADPH ⇌ a 3R-hydroxyglutaryl-[acp] methyl ester + NADP(+) in the intracellular. MNXR21506_i (EC 1.1.1.100), encoded by MetaCyc_GIXS_1558_MONOMER.